Organism: Homo sapiens
Category: Metabolic

Steps:
1. NADH + Dihydroxyacetone phosphate + Hydrogen Ion => NAD + Glycerol 3-phosphate; catalysed by Glycerol-3-phosphate dehydrogenase [NAD(+)], cytoplasmic (GPD1)
2. Glycerol 3-phosphate + cis-Vaccenoyl-CoA => Coenzyme A + LPA(18:1(11Z)/0:0); catalysed by Glycerol-3-phosphate acyltransferase 1, mitochondrial (GPAM)
3. Pentadecanoyl-CoA + LPA(18:1(11Z)/0:0) => Coenzyme A + PA(18:1(11Z)/15:0); catalysed by 1-acyl-sn-glycerol-3-phosphate acyltransferase alpha (AGPAT1)
4. Water + PA(18:1(11Z)/15:0) => DG(18:1(11Z)/15:0/0:0) + Phosphate; catalysed by Phosphatidate phosphatase LPIN1 (LPIN1)
5. DG(18:1(11Z)/15:0/0:0) + alpha-Linolenoyl-CoA => Coenzyme A + TG(18:1(11Z)/15:0/18:3(9Z,12Z,15Z)); catalysed by Diacylglycerol O-acyltransferase 1 (DGAT1)

Linked pathways:
Glycolysis via Dihydroxyacetone phosphate

Proteins:
Glycerol-3-phosphate acyltransferase 1, mitochondrial (GPAM, Q9HCL2); Glycerol-3-phosphate dehydrogenase [NAD(+)], cytoplasmic (GPD1, P21695); 1-acyl-sn-glycerol-3-phosphate acyltransferase alpha (AGPAT1, Q99943); Diacylglycerol O-acyltransferase 1 (DGAT1, O75907); Phosphatidate phosphatase LPIN1 (LPIN1, Q14693)

Metabolites:
Coenzyme A; DG(18:1(11Z)/15:0/0:0); Dihydroxyacetone phosphate; Glycerol 3-phosphate; Hydrogen Ion; LPA(18:1(11Z)/0:0); NAD; NADH; PA(18:1(11Z)/15:0); Pentadecanoyl-CoA; Phosphate; TG(18:1(11Z)/15:0/18:3(9Z,12Z,15Z)); Water; alpha-Linolenoyl-CoA; cis-Vaccenoyl-CoA

Description:
A triglyceride (TG, triacylglycerol, TAG, or triacylglyceride) is an ester derived from glycerol and three fatty acids. Triglycerides are the main constituents of body fat in humans and other animals, as well as vegetable fat. They are also present in the blood to enable the bidirectional transference of adipose fat and blood glucose from the liver, and are a major component of human skin oils. (Wikipedia) De novo biosynthesis of triglycerides is also known as the phosphatidic acid pathway, and it is mainly associated with the liver and adipose tissue. All membrane-localized enzymes are coloured dark green in the image. First, dihydroxyacetone phosphate (or glycerone phosphate) from glycolysis is used by the cytosolic enzyme glycerol-3-phosphate dehydrogenase [NAD(+)] to synthesize sn-glycerol 3-phosphate. Second, the mitochondrial outer membrane enzyme glycerol-3-phosphate acyltransferase esterifies an acyl-group to the sn-1 position of sn-glycerol 3-phosphate to form 1-acyl-sn-glycerol 3-phosphate (lysophosphatidic acid or LPA). The next three steps are localized to the endoplasmic reticulum membrane. The enzyme 1-acyl-sn-glycerol-3-phosphate acyltransferase converts LPA into phosphatidic acid (1,2-diacyl-sn-glycerol 3-phosphate) by esterifying an acyl-group to the sn-2 position of the glycerol backbone. Next, magnesium-dependent phosphatidate phosphatase catalyzes the conversion of phosphatidic acid into diacylglycerol. Last, the enzyme diacylglycerol O-acyltransferase synthesizes triacylglycerol from diacylglycerol and a fatty acyl-CoA.

References:
PMID 18238778, PMID 21873652, PMID 16214399, PMID 8944226, PMID 24549054, PMID 7772607, PMID 14702039, PMID 17974005

Pathway: De Novo Triacylglycerol Biosynthesis TG(18:1(11Z)/15:0/18:3(9Z,12Z,15Z)) (SMP0021692, PW022567)